Glutathione metabolism in Alteromonas macleodii
Subsystem of MIT1002_2OrMore_SEED_model (C-CoMP-STC/GEM-mit1002), a genome-scale metabolic model of Alteromonas macleodii. It holds 8 reactions and 13 genes.
The model file names no subsystems; reactions are grouped by the subsystem or pathway that their identifiers have in BiGG, VMH, KEGG or MetaCyc, so a group may be only a fragment of its pathway.

- 2 H2O + ATP + 5-Oxoproline => ADP + Phosphate + L-Glutamate + H+ in the cytosol_0. 5 oxo L proline amidohydrolase ATP hydrolysing (EC 3.5.2.9), encoded by MIT1002_02298.
- ATP + L-Glutamate + L-Cysteine => ADP + Phosphate + H+ + gamma-Glutamylcysteine in the cytosol_0. L-Glutamate:L-cysteine gamma-ligase (ADP-forming) (EC 6.3.2.2), encoded by MIT1002_01222.
- ATP + Glycine + gamma-Glutamylcysteine => ADP + Phosphate + GSH + H+ in the cytosol_0. gamma-L-Glutamyl-L-cysteine:glycine ligase (ADP-forming) (EC 6.3.2.3), encoded by MIT1002_03055.
- H2O2 + 2 GSH => 2 H2O + Oxidized glutathione in the cytosol_0. Glutathione:hydrogen-peroxide oxidoreductase (EC 1.11.1.9), encoded by MIT1002_02263.
- NADP + 2 GSH <=> NADPH + H+ + Oxidized glutathione in the cytosol_0. glutathione:NADP+ oxidoreductase (EC 1.6.4.2, 1.8.1.7), encoded by MIT1002_03638.
- H2O + GSH <=> L-Glutamate + Cys-Gly in the cytosol_0. glutathione gamma glutamylaminopeptidase (EC 2.3.2.2, 3.4.19.13), encoded by MIT1002_00419 or MIT1002_02259 or MIT1002_00538.
- H2O + Cys-Gly <=> Glycine + L-Cysteine in the cytosol_0. L cysteinylglycine dipeptidase (EC 3.4.11.1, 3.4.11.2, 3.4.11.23), encoded by MIT1002_02028 or MIT1002_03688 or MIT1002_03197 or MIT1002_02454 or MIT1002_03285.
- GSH + L-Amino acid <=> Cys-Gly + (5-L-Glutamyl)-L-amino acid in the cytosol_0. glutathione L amino acid 5 glutamyltransferase (EC 2.3.2.2), encoded by MIT1002_00419.